AGORA2 Staphylococcus aureus M0565: CoA synthesis
Organism: Staphylococcus aureus M0565
11 reactions and 10 genes.

reaction | equation | compartment | EC | gene rule | PMID
ACPS1: acyl-carrier protein synthase | apoprotein + CoA => acyl carrier protein + H+ + adenosine 3,5-bismonophosphate(4-) | cytosol | 2.7.8.7 | U1W_RS14110 | -
MOHMT: 3-methyl-2-oxobutanoate hydroxymethyltransferase | 3-methyl-2-oxobutanoate + H2O + 5,10-Methylenetetrahydrofolate => 2-Dehydropantoate + 5,6,7,8-Tetrahydrofolate | cytosol | 2.1.2.11 | 1158687.3.2511.peg | -
DPR: 2-dehydropantoate 2-reductase | 2-Dehydropantoate + H+ + NADPH => NADP+ + (R)-Pantoate | cytosol | 1.1.1.169 | 1158687.3.2357.peg or 1158687.3.2512.peg | -
PANTS: pantothenate synthase | beta-alanine + ATP + (R)-Pantoate => AMP + H+ + (R)-Pantothenate + Diphosphate | cytosol | 6.3.2.1 | 1158687.3.2510.peg | -
PNTK: Pantothenate Kinase | ATP + (R)-Pantothenate => D-4-Phosphopantothenate + ADP + H+ | cytosol | 2.7.1.33 | 1158687.3.2049_8.peg | -
PPNCL3: Phosphopantothenate-Cysteine Ligase | D-4-Phosphopantothenate + ATP + L-cysteine => N-((R)-4-Phosphopantothenoyl)-L-cysteine + AMP + H+ + Diphosphate | cytosol | 6.3.2.-, 6.3.2.5 | U1W_RS09590 | -
PPCDC: Phosphopantothenoylcysteine Decarboxylase | N-((R)-4-Phosphopantothenoyl)-L-cysteine + H+ => CO2 + Pantetheine 4-phosphate | cytosol | 4.1.1.36 | 1158687.3.1099.peg | -
PTPAT: Phosphopantetheine Adenylyltransferase (Ec 2.7.7.3) | ATP + H+ + Pantetheine 4-phosphate => Dephospho-CoA + Diphosphate | cytosol | - | 1158687.3.1008_15.peg | -
DPCOAK: Dephospho Coenzyme A Kinase | ATP + Dephospho-CoA => ADP + CoA + H+ | cytosol | 2.7.1.24 | 1158687.3.1585_12.peg | -
r0578: ATP:Pantothenate 4-Phosphotransferase | ATP + pantetheine <=> ADP + H+ + Pantetheine 4-phosphate | cytosol | 2.7.1.33 | 1158687.3.2049_8.peg | -
r0671: (R)-4-Phosphopantothenate:L-Cysteine Ligase Ec:6.3.2.5 | D-4-Phosphopantothenate + CTP + L-cysteine => N-((R)-4-Phosphopantothenoyl)-L-cysteine + CMP + H+ + Diphosphate | cytosol | 6.3.2.5 | 1158687.3.1099.peg | -